AGORA2 Streptococcus agalactiae CCUG 19094: NAD metabolism
Organism: Streptococcus agalactiae CCUG 19094
14 reactions and 17 genes.

1. NAD Kinase, EC 2.7.1.23
   ATP + NAD+ => ADP + H+ + NADP+  (cytosol)
   Genes: SAG0051_RS121275

2. NAD kinase (dTTP), EC 2.7.1.23
   dTTP + NAD+ => dTDP + H+ + NADP+  (cytosol)
   Genes: SAG0051_RS121275

3. nicotinamide-nucleotide adenylyltransferase, EC 2.7.7.1, 2.7.7.18
   ATP + H+ + NMN => NAD+ + Diphosphate  (cytosol)
   Genes: SAG0051_RS117945

4. NMN phosphatase, EC 3.1.3.2
   ADP + H+ + NMN => ATP + N-Ribosylnicotinamide  (cytosol)
   Genes: SAG0051_RS112730

5. Purine-Nucleoside Phosphorylase, EC 2.4.2.-, 2.4.2.1
   phosphate + N-Ribosylnicotinamide <=> H+ + Nicotinamide + alpha-D-Ribose 1-phosphate  (cytosol)
   Genes: (SAG0051_RS112560 or SAG0051_RS112550) or SAG0051_RS112560 or (WP_000173383.1 or WP_001866071.1 or deoD [WP_000022113.1])

6. nicotinamidase, EC 3.5.1.19
   H2O + Nicotinamide => Nicotinate + Ammonium  (cytosol)
   Genes: SAG0051_RS118005

7. NAPRTase, EC 2.4.2.11
   H+ + Nicotinate + 5-Phospho-alpha-D-ribose 1-diphosphate => Nicotinate D-ribonucleotide + Diphosphate  (cytosol)
   Genes: QOR44_RS01680 [WP_000276183.1] or SAG0051_RS120980

8. Nicotinate-Nucleotide Adenylyltransferase, EC 2.7.7.1, 2.7.7.18
   ATP + H+ + Nicotinate D-ribonucleotide => Deamino-NAD+ + Diphosphate  (cytosol)
   Genes: 1154807.3.853_4.peg

9. NAD synthase (nh3), EC 6.3.1.5, 6.3.5.1
   ATP + Deamino-NAD+ + Ammonium => AMP + H+ + NAD+ + Diphosphate  (cytosol)
   Genes: 1154807.3.200.peg

10. NAD Synthase (Glutamine-Hydrolysing), EC 6.3.5.1
   ATP + Deamino-NAD+ + L-glutamine + H2O => AMP + L-glutamate + H+ + NAD+ + Diphosphate  (cytosol)
   Genes: WP_001042256.1

11. Nicotinate-nucleotide dimethylbenzimidazole phosphoribosyltransferase, EC 2.4.2.21
   5,6-Dimethylbenzimidazole + Nicotinate D-ribonucleotide => N1-(5-Phospho-alpha-D-ribosyl)-5,6-dimethylbenzimidazole + H+ + Nicotinate  (cytosol)

12. nucleotide phosphatase, EC 2.4.2.1
   H+ + Nicotinate + alpha-D-Ribose 1-phosphate <=> Nicotinate D-ribonucleoside + phosphate  (cytosol)
   Genes: (SAG0051_RS112560 or SAG0051_RS112550) or (WP_001866071.1 or WP_000173383.1 or deoD [WP_000022113.1])

13. Nicotinate D-Ribonucleotide Phosphohydrolase, EC 3.1.3.-, 3.1.3.5
   H2O + Nicotinate D-ribonucleotide => Nicotinate D-ribonucleoside + phosphate  (cytosol)
   Genes: SAG0051_RS116645

14. NADH peroxidase
   Hydrogen peroxide + H+ + NADH => 2 H2O + NAD+  (cytosol)
   Genes: (SAG0051_RS119255 or SAG0051_RS121075) or (SAG0051_RS119255 or SAG0051_RS121075)